dTDP-L-daunosamine biosynthesis in Thomasclavelia ramosa DSM 1402
Subsystem of Generated by homology with MetaCyc database (JunGeng/Microbiota-D3), a genome-scale metabolic model of Thomasclavelia ramosa DSM 1402. It holds 3 reactions and 3 genes.

- alpha-D-glucopyranose 1-phosphate + H+ + dTTP → dTDP-alpha-D-glucose + diphosphate in the system. glucose-1-phosphate thymidylyltransferase;dTDP-glucose pyrophosphorylase (EC 2.7.7.24), encoded by rfbA. Rhea 15228; KEGG R02328.
- dTDP-alpha-D-glucose → dTDP-4-dehydro-6-deoxy-alpha-D-glucopyranose + H2O in the system. dTDP-glucose 4,6-dehydratase;dTDP-D-glucose 4,6-dehydratase;dTDP-glucose-4,6-dehydratase (EC 4.2.1.46), encoded by WP_003535401.1. Rhea 17221; KEGG R06513.
- dTDP-4-dehydro-6-deoxy-alpha-D-glucopyranose → dTDP-4-dehydro-beta-L-rhamnose in the system. dTDP-4-dehydro-6-deoxy-alpha-D-glucose 3,5-epimerase;dTDP-4-dehydrorhamnose 3,5-epimerase;dTDP-4-keto-6-deoxyglucose 3,5-epimerase;dTDP-4-dehydro-6-deoxy-glucose-3,5-epimerase;dTDP-alpha-L-rhamnose synthase (EC 5.1.3.13), encoded by rfbC. Rhea 16969; KEGG R06514.